target_model_Cluster03_t1pks_t3pks_nrps (kaist-sbml/gem): Unassigned
Organism: an organism or community that the file does not name
14 reactions and 44 genes.

1. Trans-aconitate methyltransferase, EC 2.1.1.144
   S-Adenosyl-L-methionine + trans-Aconitate => E-3-carboxy-2-pentenedioate 6-methyl ester + S-Adenosyl-L-homocysteine  (cytoplasm)
   Genes: SVEN_RS14625

2. catalase, EC 1.11.1.21, 1.11.1.6
   2 Hydrogen peroxide => 2 H2O + O2  (cytoplasm)
   Genes: SVEN_RS00650 or SVEN_RS30190 or SVEN_RS24125 or SVEN_RS35915 or (SVEN_RS00650 and SVEN_RS30190 and SVEN_RS24125 and SVEN_RS35915 and SVEN_RS11365) or SVEN_RS00650 or SVEN_RS30190 or SVEN_RS24125 or SVEN_RS35915

3. crotonyl-CoA carboxylase/reductase
   Crotonoyl-CoA + NADPH + CO2 => (2S)-ethylmalonyl-CoA + NADP+  (cytoplasm)
   Genes: SVEN_RS31260

4. ethylmalonyl-CoA epimerase
   (2S)-ethylmalonyl-CoA <=> (2R)-ethylmalonyl-CoA  (cytoplasm)
   Genes: SVEN_RS25055

5. (2R)-ethylmalonyl-CoA CoA-carbonylmutase
   (2R)-ethylmalonyl-CoA <=> (2S)-methylsuccinyl-CoA  (cytoplasm)
   Genes: SVEN_RS22230 or SVEN_RS32585 or SVEN_RS25150 or SVEN_RS31255 or SVEN_RS22555

6. choline dehydrogenase, EC 1.1.1, 1.1.1.1
   Choline + NAD+ => NADH + H+ + Betaine aldehyde  (cytoplasm)
   Genes: SVEN_RS00580

7. betaine-aldehyde dehydrogenase, EC 1.2.1.8
   NAD+ + Betaine aldehyde + H2O => Glycine betaine + 2 H+ + NADH  (cytoplasm)
   Genes: SVEN_RS26395 or SVEN_RS10005 or SVEN_RS05885 or SVEN_RS06470 or SVEN_RS12415 or SVEN_RS22155 or SVEN_RS01540 or SVEN_RS22740 or SVEN_RS00585 or SVEN_RS27650 or SVEN_RS26525 or SVEN_RS00940 or SVEN_RS16190 or SVEN_RS02380 or SVEN_RS33565 or SVEN_RS15285 or SVEN_RS26455

8. betaine-aldehyde dehydrogenase, EC 1.2.1.8
   NADP+ + H2O + Betaine aldehyde => 2 H+ + NADPH + Glycine betaine  (cytoplasm)
   Genes: SVEN_RS26395 or SVEN_RS10005 or SVEN_RS05885 or SVEN_RS06470 or SVEN_RS12415 or SVEN_RS22155 or SVEN_RS01540 or SVEN_RS22740 or SVEN_RS00585 or SVEN_RS27650 or SVEN_RS26525 or SVEN_RS00940 or SVEN_RS16190 or SVEN_RS02380 or SVEN_RS33565 or SVEN_RS15285 or SVEN_RS26455

9. glutathione peridoxase, EC 1.11.1.9
   2 Reduced glutathione + Hydrogen peroxide => Oxidized glutathione + 2 H2O  (cytoplasm)
   Genes: SVEN_RS03850

10. HCO3 equilibration reaction, EC 4.2.1.1
   H2O + CO2 <=> Bicarbonate + H+  (cytoplasm)
   Genes: SVEN_RS08590 or SVEN_RS01860

11. Peroxidase (multiple substrates), EC 1.11.1.21, 1.11.1.6, 1.11.1.7
   Hydrogen peroxide + Methanol => 2 H2O + Formaldehyde  (cytoplasm)
   Genes: SVEN_RS36330 or SVEN_RS02535

12. superoxide dismutase, EC 1.15.1.1
   2 Superoxide anion + 2 H+ => O2 + Hydrogen peroxide  (cytoplasm)
   Genes: SVEN_RS11895 or SVEN_RS24530

13. hydrogen peroxide reductase (thioredoxin), EC 1.11.1.15, 1.11.1.16
   Reduced thioredoxin + Hydrogen peroxide => Oxidized thioredoxin + 2 H2O  (cytoplasm)
   Genes: SVEN_RS13055 or SVEN_RS25260 or SVEN_RS18115 or SVEN_RS25260 or SVEN_RS18115

14. uricase, EC 1.7.3.3
   Urate + O2 + 2 H2O => Allantoin + Hydrogen peroxide + CO2  (cytoplasm)
   Genes: SVEN_RS30220 and SVEN_RS12360 and SVEN_RS30225